The Consensus Genome-Scale Metabolic Model of Yeast (hongzhonglu/digital_cell_course): Glyoxylate and dicarboxylate metabolism
Organism: Saccharomyces cerevisiae S288C
7 reactions and 3 genes.

1. catalase, EC 1.11.1.6
   2 hydrogen peroxide -> 2 H2O + oxygen  (cytoplasm)
   Genes: CTT1 [YGR088W]
   Evidence: PMID 3536508
   Note: KEGG ID curated (PR #220)

2. formate dehydrogenase, EC 1.2.1.2
   formate + NAD -> carbon dioxide + NADH  (cytoplasm)
   Genes: FDH1 [YOR388C]

3. oxalate:CoA ligase (AMP-forming), EC 6.-.-.-
   ATP + coenzyme A + Oxalate <-> AMP + diphosphate + Oxalyl-CoA  (peroxisome)
   Genes: PCS60 [YBR222C]
   Note: added after new annotation (PR #142)

4. 2-phosphoglycolate phosphohydrolase, EC 3.1.3.18
   H2O + 2-phosphoglycolate -> phosphate + glycolate  (cytoplasm)
   Note: added after the Biolog update (PR #149); rhea:14369;2-phosphoglycolate_P Source

5. 3-oxalomalate glyoxylate-lyase (oxaloacetate-forming), EC 4.1.3.13
   3-oxalomalate(3-) <-> glyoxylate + oxaloacetate  (cytoplasm)
   Note: added after the Biolog update (PR #149); rhea:22032;3-oxalomalate(3-)_C Source

6. seed:rxn00681
   coenzyme A + H+ + 2-hydroxyglutarate <-> glyoxylate + H2O + propionyl-CoA  (cytoplasm)
   Note: metabolites observed in metabolomics data (PR #156) | model.S(400,3932) curated (PR #222) | model.S(601,3932) curated (PR #222) | model.S(610,3932) curated (PR #222)

7. malate/beta-methylmalate synthase, EC 2.3.3.-
   glyoxylate + H2O + propionyl-CoA -> coenzyme A + H+ + (2R,3S)-3-methylmalate  (cytoplasm)
   Note: metabolites observed in metabolomics data (PR #156)